Carotenoid biosynthesis - Mycobacterium tuberculosis HKBS1
KEGG pathway mtq00906
Organism: Mycobacterium tuberculosis HKBS1 (Prokaryotes > Bacteria > Actinomycetota > Mycobacterium)
Derived from the reference map by orthology, which does not show that the pathway is active here.
Class: Metabolism > Metabolism of terpenoids and polyketides

## Reactions
- Geranylgeranyl diphosphate => Prephytoene diphosphate. 2 Geranylgeranyl diphosphate <=> Diphosphate + Prephytoene diphosphate (R02065, EC 2.5.1.32). Catalysed by 15-cis-phytoene synthase: phyA (HKBS1_3598).
- Prephytoene diphosphate => 15-cis-Phytoene. Prephytoene diphosphate <=> Diphosphate + 15-cis-Phytoene (R04218, EC 2.5.1.32). Catalysed by 15-cis-phytoene synthase: phyA.
- Prephytoene diphosphate => 15-cis-Phytoene. Prephytoene diphosphate <=> all-trans-Phytoene + Diphosphate (R07270, EC 2.5.1.32). Catalysed by 15-cis-phytoene synthase: phyA.
